GCA_900475675.1 (dienerlab/2026_strain_course): threo-tetrahydrobiopterin biosynthesis
Organism: an organism or community that the file does not name
5 reactions and 1 gene.

1. GTP 7,8-8,9-dihydrolase (rxn00299_c0), EC 3.5.4.16
   H2O + GTP → 2 H+ + Formate + 7,8-Dihydroneopterin 3'-triphosphate  (cytosol)
   Genes: LS483403_1_934

2. formamidopyrimidine nucleoside triphosphate amidohydrolase (rxn03419_c0), EC 3.5.4.16
   H2O + Formamidopyrimidine nucleoside triphosphate ⇌ H+ + Formate + 2,5-Diaminopyrimidine nucleoside triphosphate  (cytosol)
   Genes: LS483403_1_934

3. 2,5-Diaminopyrimidine nucleoside triphosphate mutase (rxn03421_c0), EC 3.5.4.16
   2,5-Diaminopyrimidine nucleoside triphosphate ⇌ 2,5-Diamino-6-(5'-triphosphoryl-3',4'-trihydroxy-2'-oxopentyl)- amino-4-oxopyrimidine  (cytosol)
   Genes: LS483403_1_934

4. 2-Amino-4-hydroxy-6-(erythro-1,2,3-trihydroxypropyl) dihydropteridine triphosphate hydrolase (rxn03174_c0), EC 3.5.4.16
   2,5-Diamino-6-(5'-triphosphoryl-3',4'-trihydroxy-2'-oxopentyl)- amino-4-oxopyrimidine → H2O + 7,8-Dihydroneopterin 3'-triphosphate  (cytosol)
   Genes: LS483403_1_934

5. GTP 8,9-hydrolase (rxn00302_c0), EC 3.5.4.16
   H2O + GTP → H+ + Formamidopyrimidine nucleoside triphosphate  (cytosol)
   Genes: LS483403_1_934